# Quorum sensing - Klebsiella pneumoniae subsp. pneumoniae KPNIH27
KEGG pathway kpz02024
Organism: Klebsiella pneumoniae subsp. pneumoniae KPNIH27 (Prokaryotes > Bacteria > Enterobacteria > Klebsiella)
The steps and any description are KEGG's general ones. This genome's genes are matched to them by orthology.
Only part of this genome's gene assignments is listed here.
Class: Cellular Processes > Cellular community - prokaryotes

Genes:
ribA (KPNIH27_10580): GTP cyclohydrolase [K01497; EC 3.5.4.25]
KPNIH27_15075: phospho-2-dehydro-3-deoxyheptonate aldolase [K01626; EC 2.5.1.54]
KPNIH27_16120: long-chain fatty acid--CoA ligase [K01897; EC 6.2.1.3]
livG (KPNIH27_05060): leucine/isoleucine/valine transporter ATP-binding subunit [K01995]
KPNIH27_15940: ABC transporter [K01995]
livG (KPNIH27_23695): leucine/isoleucine/valine transporter ATP-binding subunit [K01995]
KPNIH27_05055: amino acid ABC transporter ATPase [K01996]
KPNIH27_15935: ABC transporter ATP-binding protein [K01996]
livF (KPNIH27_23690): leucine/isoleucine/valine transporter ATP-binding subunit [K01996]
KPNIH27_05070: branched-chain amino acid ABC transporter permease [K01997]
KPNIH27_15950: branched-chain amino acid transporter permease subunit LivH [K01997]
KPNIH27_23705: branched-chain amino acid transporter permease subunit LivH [K01997]
KPNIH27_05065: branched-chain amino acid ABC transporter permease [K01998]
KPNIH27_15945: branched-chain amino acid ABC transporter permease [K01998]
livM (KPNIH27_23700): leucine/isoleucine/valine transporter permease subunit [K01998]
KPNIH27_05075: branched-chain amino acid ABC transporter substrate-binding protein [K01999]
KPNIH27_15955: amino acid ABC transporter substrate-binding protein [K01999]
KPNIH27_23710: leucine ABC transporter substrate-binding protein [K01999]
KPNIH27_23725: leucine ABC transporter substrate-binding protein [K01999]
dppD (KPNIH27_06465): peptide ABC transporter ATP-binding protein [K02031]
KPNIH27_06535: peptide ABC transporter ATP-binding protein [K02031]
KPNIH27_13510: glutathione ABC transporter ATP-binding protein [K02031]
KPNIH27_14400: peptide ABC transporter ATPase [K02031]
KPNIH27_17170: peptide ABC transporter ATP-binding protein [K02031]
KPNIH27_28635: ABC transporter ATP-binding protein [K02031]
KPNIH27_06460: peptide ABC transporter ATPase [K02032]
KPNIH27_06530: peptide ABC transporter ATP-binding protein [K02032]
KPNIH27_14405: peptide ABC transporter substrate-binding protein [K02032]
KPNIH27_17165: peptide ABC transporter ATP-binding protein [K02032]
KPNIH27_06450: ABC transporter permease [K02033]
KPNIH27_06545: peptide ABC transporter permease [K02033]
KPNIH27_13500: peptide ABC transporter permease [K02033]
KPNIH27_14390: diguanylate cyclase [K02033]
KPNIH27_17180: ABC transporter permease [K02033]
KPNIH27_28650: glutathione ABC transporter permease [K02033]
KPNIH27_06455: ABC transporter permease [K02034]
KPNIH27_06540: peptide ABC transporter permease [K02034]
KPNIH27_13505: ABC transporter permease [K02034]
KPNIH27_14395: peptide ABC transporter permease [K02034]
KPNIH27_17175: D-ala-D-ala transporter subunit [K02034]
KPNIH27_28655: peptide ABC transporter permease [K02034]
KPNIH27_06445: ABC transporter substrate-binding protein [K02035]
KPNIH27_06550: ABC transporter substrate-binding protein [K02035]
KPNIH27_13495: ABC transporter substrate-binding protein [K02035]
KPNIH27_14385: ABC transporter substrate-binding protein [K02035]
KPNIH27_17185: ABC transporter substrate-binding protein [K02035]
KPNIH27_28645: peptide ABC transporter substrate-binding protein [K02035]
KPNIH27_13880: polyamine ABC transporter ATP-binding protein [K02052]
KPNIH27_01580: spermidine/putrescine ABC transporter permease [K02053]
KPNIH27_13870: spermidine/putrescine ABC transporter permease [K02053]
KPNIH27_01575: ABC transporter permease [K02054]
KPNIH27_13875: spermidine/putrescine ABC transporter permease [K02054]
KPNIH27_13885: spermidine/putrescine ABC transporter substrate-binding protein [K02055]
secA (KPNIH27_03970): preprotein translocase subunit SecA [K03070; EC 7.4.2.8]
KPNIH27_24405: preprotein translocase subunit SecB [K03071]
secE (KPNIH27_01105): preprotein translocase subunit SecE [K03073]
secG (KPNIH27_22565): preprotein translocase subunit SecG [K03075]
secY (KPNIH27_23095): preprotein translocase subunit SecY [K03076]
yajC (KPNIH27_05365): preprotein translocase subunit YajC [K03210]
hfq (KPNIH27_02120): host factor-I protein [K03666]
KPNIH27_21800: transcriptional regulator [K07666]
rcsA (KPNIH27_16620): LuxR family transcriptional regulator, capsular biosynthesis positive transcription factor [K07781]
KPNIH27_01450: zinc uptake transcriptional repressor [K09823]
KPNIH27_13305: membrane protein [K09936]
KPNIH27_13310: hypothetical protein [K09936]
KPNIH27_13810: membrane protein [K09936]
KPNIH27_22140: autoinducer 2-binding protein lsrB [K10555]
KPNIH27_22150: ABC transporter permease [K10556]
KPNIH27_22145: autoinducer 2 import system permease LsrD [K10557]
KPNIH27_22155: ABC transporter ATP-binding protein [K10558]
KPNIH27_15230: peptide ABC transporter ATP-binding protein [K10823]
ribD (KPNIH27_05405): diaminohydroxyphosphoribosylaminopyrimidine deaminase / 5-amino-6-(5-phosphoribosylamino)uracil reductase [K11752; EC 3.5.4.26, 1.1.1.193]
KPNIH27_08880: peptide ABC transporter substrate-binding protein [K15580]
KPNIH27_10770: peptide ABC transporter substrate-binding protein [K15580]
KPNIH27_15250: peptide ABC transporter substrate-binding protein [K15580]
oppB (KPNIH27_15245): oligopeptide transporter permease [K15581]
KPNIH27_15240: peptide ABC transporter permease [K15582]
oppD (KPNIH27_15235): oligopeptide transporter ATP-binding component [K15583]
KPNIH27_11635: transporter [K18139]
KPNIH27_24905: multidrug transporter [K18139]
